1440772.3 (emmamglass/Bacterial_Pathogens_GENRE_Database): Pyrimidine metabolism
Organism: Streptococcus pyogenes STAB901
69 reactions and 78 genes.
The model file names no subsystems; reactions are grouped by the subsystem or pathway that their identifiers have in BiGG, VMH, KEGG or MetaCyc, so a group may be only a fragment of its pathway.
Identifiers like spg:SpyM3_0537 are KEGG genes, often of other species, which seem to stand in for this genome's matching genes.

1. Cytidylate Kinase, EC 2.7.4.14, 2.7.4.25
   CMP + ATP + H+ <-> CDP + ADP  (cytosol)
   Genes: spg:SpyM3_0537

2. ATP:CDP phosphotransferase, EC 2.7.4.6
   ATP + CDP <-> CTP + ADP  (cytosol)
   Genes: spj:MGAS2096_Spy0848 or spg:SpyM3_0584

3. 2'-Deoxyuridine 5'-Triphosphate:Oxydized-Thioredoxin 2'-Oxidoreductase, EC 1.17.4.2
   CTP + trdrd <-> H2O + dCTP + trdox  (cytosol)
   Genes: cace:CACET_c36640

4. Dcdp Phosphotransferase, EC 2.7.4.6
   ATP + dCDP <-> ADP + dCTP  (cytosol)
   Genes: spj:MGAS2096_Spy0848 or spg:SpyM3_0584

5. dCTP:cytidine 5'-phosphotransferase, EC 2.7.1.48
   dCTP + Cytidine <-> CMP + H+ + dCDP  (cytosol)
   Genes: sds:SDEG_1288 or spy:SPy_1368

6. Cytidylate Kinase, EC 2.7.4.14, 2.7.4.25
   dCMP + ATP + H+ <-> dCDP + ADP  (cytosol)
   Genes: spg:SpyM3_0537

7. 2'-Deoxycytidine diphosphate:oxidized-thioredoxin 2'-oxidoreductase, EC 1.17.4.1
   CDP + trdrd <-> H2O + dCDP + trdox  (cytosol)
   Genes: abi:Aboo_1160 or spyo:STAB901_01980 or spyo:STAB901_01970 or jpo:G7058_09485 or spyo:STAB901_05875 or spy:SPy_1378

8. dCTP:uridine 5'-phosphotransferase, EC 2.7.1.48
   Uridine + dCTP <-> H+ + UMP + dCDP  (cytosol)
   Genes: sds:SDEG_1288 or spy:SPy_1368

9. Ump Kinase, EC 2.7.4.14, 2.7.4.22, 2.7.4.4
   UMP + ATP + H+ <-> UDP + ADP  (cytosol)
   Genes: spg:SpyM3_0537 or spyo:STAB901_02165

10. Rxnqt-4150, EC 3.1.3.5
   H2O + UMP -> Uridine + Phosphate  (cytosol)
   Genes: bcir:C2I06_22655 or spy:SPy_0872 or bih:BIP78_1623 or spb:M28_Spy0658 or paee:R70331_06225

11. Uridine:Phosphate Alpha-D-Ribosyltransferase, EC 2.4.2.2, 2.4.2.3
   Phosphate + Uridine <-> Uracil + Ribose 1-phosphate  (cytosol)
   Genes: spy:SPy_1869 or psyt:DSAG12_03462

12. deoxyuridine:orthophosphate 2-deoxy-D-ribosyltransferase, EC 2.4.2.1, 2.4.2.23, 2.4.2.3
   Phosphate + Deoxyuridine <-> Uracil + deoxyribose-1-phosphate  (cytosol)
   Genes: spy:SPy_1869 or psyt:DSAG12_03462 or soz:Spy49_0708 or sph:MGAS10270_Spy0756

13. UMP diphosphorylase, EC 2.4.2.9
   Uracil + PRPP -> PPi + H+ + UMP  (cytosol)
   Genes: spz:M5005_Spy0639 or spy:SPy_0392

14. ITP:uridine 5'-phosphotransferase, EC 2.7.1.48
   ITP + Uridine <-> H+ + IDP + UMP  (cytosol)
   Genes: sds:SDEG_1288 or spy:SPy_1368

15. ITP:cytidine 5'-phosphotransferase, EC 2.7.1.48
   ITP + Cytidine <-> CMP + H+ + IDP  (cytosol)
   Genes: sds:SDEG_1288 or spy:SPy_1368

16. dUTP:uridine 5'-phosphotransferase, EC 2.7.1.48
   Uridine + dUTP <-> H+ + UMP + dUDP  (cytosol)
   Genes: sds:SDEG_1288 or spy:SPy_1368

17. dGTP:uridine 5'-phosphotransferase, EC 2.7.1.48
   dGTP + Uridine <-> H+ + UMP + dGDP  (cytosol)
   Genes: sds:SDEG_1288 or spy:SPy_1368

18. GTP:uridine 5'-phosphotransferase, EC 2.7.1.48
   GTP + Uridine <-> GDP + H+ + UMP  (cytosol)
   Genes: sds:SDEG_1288 or spy:SPy_1368

19. UTP:uridine 5'-phosphotransferase, EC 2.7.1.48
   UTP + Uridine <-> UDP + H+ + UMP  (cytosol)
   Genes: sds:SDEG_1288 or spy:SPy_1368

20. dTTP:uridine 5'-phosphotransferase, EC 2.7.1.48
   Uridine + TTP <-> H+ + UMP + dTDP  (cytosol)
   Genes: sds:SDEG_1288 or spy:SPy_1368

21. ATP:uridine 5'-phosphotransferase, EC 2.7.1.48
   ATP + Uridine <-> ADP + H+ + UMP  (cytosol)
   Genes: sds:SDEG_1288 or spy:SPy_1368

22. dATP:uridine 5'-phosphotransferase, EC 2.7.1.48
   dATP + Uridine <-> H+ + UMP + dADP  (cytosol)
   Genes: sds:SDEG_1288 or spy:SPy_1368

23. dATP:cytidine 5'-phosphotransferase, EC 2.7.1.48
   dATP + Cytidine <-> CMP + H+ + dADP  (cytosol)
   Genes: sds:SDEG_1288 or spy:SPy_1368

24. Dtdp Phosphotransferase, EC 2.7.4.6
   dTDP + ATP <-> ADP + TTP  (cytosol)
   Genes: spj:MGAS2096_Spy0848 or spg:SpyM3_0584

25. dTTP:cytidine 5'-phosphotransferase, EC 2.7.1.48
   TTP + Cytidine <-> CMP + H+ + dTDP  (cytosol)
   Genes: sds:SDEG_1288 or spy:SPy_1368

26. Thymidylate Kinase, EC 2.7.4.12, 2.7.4.13, 2.7.4.9
   ATP + H+ + dTMP <-> ADP + dTDP  (cytosol)
   Genes: spg:SpyM3_0289 or spy:SPy_0399

27. dGTP:cytidine 5'-phosphotransferase, EC 2.7.1.48
   dGTP + Cytidine <-> CMP + H+ + dGDP  (cytosol)
   Genes: sds:SDEG_1288 or spy:SPy_1368

28. Dudp Phosphotransferase, EC 2.7.4.6
   dUDP + ATP <-> dUTP + ADP  (cytosol)
   Genes: spj:MGAS2096_Spy0848 or spg:SpyM3_0584

29. dUTP:cytidine 5'-phosphotransferase, EC 2.7.1.48
   dUTP + Cytidine <-> CMP + H+ + dUDP  (cytosol)
   Genes: sds:SDEG_1288 or spy:SPy_1368

30. 2'-Deoxyuridine 5'-diphosphate:oxidized-thioredoxin, EC 1.17.4.1
   trdrd + UDP <-> trdox + H2O + dUDP  (cytosol)
   Genes: abi:Aboo_1160 or spyo:STAB901_01980 or spyo:STAB901_01970 or jpo:G7058_09485 or spyo:STAB901_05875 or spy:SPy_1378

31. ATP:dUMP phosphotransferase, EC 2.7.4.4, 2.7.4.9
   ATP + H+ + dUMP <-> ADP + dUDP  (cytosol)
   Genes: spg:SpyM3_0289 or spy:SPy_0399

32. Thioredoxin Reductase (Nadph), EC 1.6.4.5, 1.8.1.9
   NADPH + H+ + trdox <-> NADP + trdrd  (cytosol)
   Genes: taci:TDSAC_0959 or bprc:D521_1445 or sphz:E3D81_00260 or spyo:STAB901_06835 or mhad:B586_16720

33. 2'-Deoxyuridine 5'-Triphosphate:Oxydized-Thioredoxin 2'-Oxidoreductase, EC 1.17.4.2
   UTP + trdrd <-> H2O + dUTP + trdox  (cytosol)
   Genes: cace:CACET_c36640

34. Dutp Pyrophosphatase, EC 3.6.1.19, 3.6.1.23
   H2O + dUTP -> PPi + 2 H+ + dUMP  (cytosol)
   Genes: spyo:STAB901_01760 or spy:SPy_0235 or ntr:B0W44_04475

35. 5'-Nucleotidase (Dump), EC 3.1.3.5
   dUMP + H2O -> Deoxyuridine + Phosphate  (cytosol)
   Genes: bcir:C2I06_22655 or spy:SPy_0872 or bih:BIP78_1623 or spb:M28_Spy0658 or paee:R70331_06225

36. ATP:deoxyuridine 5'-phosphotransferase, EC 2.7.1.21
   ATP + Deoxyuridine <-> ADP + H+ + dUMP  (cytosol)
   Genes: spm:spyM18_1100

37. 5,10-Methylenetetrahydrofolate:dUMP C-methyltransferase, EC 2.1.1.45
   5-10-Methylenetetrahydrofolate + dUMP -> Dihydrofolate + dTMP  (cytosol)
   Genes: spm:spyM18_0943

38. 5'-nucleotidase (dTMP), EC 3.1.3.35, 3.1.3.5
   dTMP + H2O -> Thymidine + Phosphate  (cytosol)
   Genes: bcir:C2I06_22655 or spy:SPy_0872 or bih:BIP78_1623 or spb:M28_Spy0658 or paee:R70331_06225

39. ATP:thymidine 5'-phosphotransferase, EC 2.7.1.21
   Thymidine + ATP <-> dTMP + ADP + H+  (cytosol)
   Genes: spm:spyM18_1100

40. Dcmp Aminohydrolase, EC 3.5.4.12
   H2O + H+ + dCMP <-> NH3 + dUMP  (cytosol)
   Genes: spy:SPy_1823

41. Deoxycytidine aminohydrolase, EC 3.5.4.14, 3.5.4.5
   H2O + H+ + Deoxycytidine <-> NH3 + Deoxyuridine  (cytosol)
   Genes: sagp:V193_04415 or spz:M5005_Spy0943

42. Cytidine Deaminase, EC 3.5.4.5
   H2O + H+ + Cytidine <-> NH3 + Uridine  (cytosol)
   Genes: sagp:V193_04415 or spz:M5005_Spy0943

43. Deoxycytidine Triphosphate:Dna Deoxynucleotidyltransferase (Dna-Directed), EC 2.7.7.7
   PPi -> dCTP  (cytosol)
   Genes: spj:MGAS2096_Spy0002 or mcom:NCTC10178_00410 or cau:Caur_1621 or spm:spyM18_1232 or spi:MGAS10750_Spy1140 or spyo:STAB901_01070 or rrs:RoseRS_1899 or spy:SPy_1407 or spi:MGAS10750_Spy0327 or spf:SpyM50713 or spyo:STAB901_07660 or spj:MGAS2096_Spy1212 or spy:SPy_0400 or spy:SPy_1284 or spyo:STAB901_08140 or kbs:EPA93_43445 or epo:Epro_0972 or spyo:STAB901_05820

44. Deoxythymidine Triphosphate:Dna Deoxynucleotidyltransferase (Dna-Directed), EC 2.7.7.7
   PPi -> TTP  (cytosol)
   Genes: spj:MGAS2096_Spy0002 or mcom:NCTC10178_00410 or cau:Caur_1621 or spm:spyM18_1232 or spi:MGAS10750_Spy1140 or spyo:STAB901_01070 or rrs:RoseRS_1899 or spy:SPy_1407 or spi:MGAS10750_Spy0327 or spf:SpyM50713 or spyo:STAB901_07660 or spj:MGAS2096_Spy1212 or spy:SPy_0400 or spy:SPy_1284 or spyo:STAB901_08140 or kbs:EPA93_43445 or epo:Epro_0972 or spyo:STAB901_05820

45. ATP:UDP phosphotransferase, EC 2.7.4.6
   ATP + UDP <-> UTP + ADP  (cytosol)
   Genes: spj:MGAS2096_Spy0848 or spg:SpyM3_0584

46. UTP:cytidine 5'-phosphotransferase, EC 2.7.1.48
   UTP + Cytidine <-> UDP + CMP + H+  (cytosol)
   Genes: sds:SDEG_1288 or spy:SPy_1368

47. CTP synthase, EC 6.3.4.2
   H2O + ATP + L-Glutamine + UTP -> ADP + Phosphate + L-Glutamate + CTP + 2 H+  (cytosol)
   Genes: spy:SPy_1894

48. Utp:Ammonia Ligase (Adp-Forming), EC 6.3.4.2
   ATP + NH3 + UTP -> ADP + Phosphate + CTP + 2 H+  (cytosol)
   Genes: spy:SPy_1894

49. Atp:2'-Deoxy-5-Hydroxymethylcytidine-5'-Diphosphate Phosphotransferase, EC 2.7.4.6
   2'-Deoxy-5-hydroxymethylcytidine-5'-diphosphate + ATP <-> 2'-Deoxy-5-hydroxymethylcytidine-5'-triphosphate + ADP  (cytosol)
   Genes: spj:MGAS2096_Spy0848 or spg:SpyM3_0584

50. 5'-Nucleotidase (Dcmp), EC 3.1.3.-, 3.1.3.5
   H2O + dCMP -> Deoxycytidine + Phosphate  (cytosol)
   Genes: bcir:C2I06_22655 or spy:SPy_0872 or bih:BIP78_1623 or spb:M28_Spy0658 or paee:R70331_06225

51. 2',3'-Cyclic UMP 3'-nucleotidohydrolase, EC 3.1.4.16
   2',3'-Cyclic UMP + H2O <-> 3'-UMP + H+  (cytosol)
   Genes: bcir:C2I06_22655

52. 3'-nucleotidase (3'-UMP), EC 3.1.3.6
   H2O + 3'-UMP -> Phosphate + Uridine  (cytosol)
   Genes: bcir:C2I06_22655

53. Cytidine-5'-Monophosphate Phosphohydrolase, EC 3.1.3.5, 3.1.3.91
   H2O + CMP -> Cytidine + Phosphate  (cytosol)
   Genes: bcir:C2I06_22655 or spy:SPy_0872 or bih:BIP78_1623 or spb:M28_Spy0658 or paee:R70331_06225

54. ATP:cytidine 5'-phosphotransferase, EC 2.7.1.-, 2.7.1.213, 2.7.1.48
   ATP + Cytidine <-> ADP + CMP + H+  (cytosol)
   Genes: sds:SDEG_1288 or spy:SPy_1368

55. GTP:cytidine 5'-phosphotransferase, EC 2.7.1.-, 2.7.1.48
   GTP + Cytidine <-> GDP + CMP + H+  (cytosol)
   Genes: sds:SDEG_1288 or spy:SPy_1368

56. 2',3'-Cyclic CMP 3'-nucleotidohydrolase, EC 3.1.4.16
   2',3'-Cyclic CMP + H2O <-> 3'-CMP + H+  (cytosol)
   Genes: bcir:C2I06_22655

57. 3'-nucleotidase (3'-cMP), EC 3.1.3.6
   H2O + 3'-CMP -> Phosphate + Cytidine  (cytosol)
   Genes: bcir:C2I06_22655

58. CARBPSYN-RXN, EC 6.3.5.5
   H2O + 2 ATP + L-Glutamine + H2CO3 -> Carbamoylphosphate + 2 ADP + Phosphate + L-Glutamate + 2 H+  (cytosol)
   Genes: ctc:CTC_01706 or spb:M28_Spy0624 or spy:SPy_0833 or haxi:HAALTHF_04080n or spf:SpyM51164

59. ASPCARBTRANS-RXN, EC 2.1.3.2
   L-Aspartate + Carbamoylphosphate -> N-Carbamoyl-L-aspartate + Phosphate + H+  (cytosol)
   Genes: spy:SPy_0832

60. Dihydroorotase, EC 3.5.2.3
   H+ + N-Carbamoyl-L-aspartate <-> H2O + S-Dihydroorotate  (cytosol)
   Genes: spyo:STAB901_03810

61. (S)-Dihydroorotate:Nad+ Oxidoreductase, EC 1.3.1.14, 1.3.3.2
   S-Dihydroorotate + NAD <-> Orotate + NADH + H+  (cytosol)
   Genes: cki:Calkr_1374

62. OPRT, EC 2.4.2.10
   PPi + H+ + Orotidylic acid <-> PRPP + Orotate  (cytosol)
   Genes: spm:spyM18_0960

63. Dihydroorotate Dehydrogenase (Ambiguous), EC 1.3.3.1, 1.3.98.1
   O2 + S-Dihydroorotate -> H2O2 + Orotate  (cytosol)
   Genes: spyo:STAB901_06095

64. UTP:RNA uridylyltransferase, EC 2.7.7.48, 2.7.7.52, 2.7.7.6
   PPi -> UTP  (cytosol)
   Genes: spy:SPy_1895 or spy:SPy_0080 or spz:M5005_Spy1340 or coo:CCU_27490 or spyo:STAB901_00675 or spm:spyM18_0099

65. Ctp:Rna Cytidylyltransferase (Dna-Directed), EC 2.7.7.48, 2.7.7.6
   PPi -> CTP  (cytosol)
   Genes: spy:SPy_1895 or spy:SPy_0080 or spz:M5005_Spy1340 or coo:CCU_27490 or spyo:STAB901_00675 or spm:spyM18_0099

66. ODCase, EC 4.1.1.23
   Orotidylic acid + H+ -> CO2 + UMP  (cytosol)
   Genes: sph:MGAS10270_Spy0761

67. Polyribonucleotide:Phosphate Uridylyltransferase, EC 2.7.7.8
   Phosphate -> UDP  (cytosol)
   Genes: spyo:STAB901_08085 or sdq:SDSE167_0266

68. Polyribonucleotide:Phosphate Cytidylyltransferase, EC 2.7.7.8
   Phosphate -> CDP  (cytosol)
   Genes: spyo:STAB901_08085 or sdq:SDSE167_0266

69. 3-Hydroxypropionate:Nadp+ Oxidoreductase, EC 1.1.1.-, 1.1.1.298
   Hydracrylic acid + NADP <-> 3-Oxopropanoate + NADPH + H+  (cytosol)
   Genes: spyo:STAB901_04900